One subsystem of Caenorhabditis_elegans_metabolic_network_model_iCEL1273 (ImNotaGit/MTA), a genome-scale metabolic model of Caenorhabditis elegans: 27 reactions and 45 genes.

reaction | equation | compartment | EC | gene rule | PMID
alpha-D-Glucose 1-phosphate 1,6-phosphomutase | D-Glucose 1-phosphate ⇌ alpha-D-Glucose 6-phosphate | cytosol | - | pgm-1 or pgm-2 | -
alpha-D-Glucose 6-phosphate ketol-isomerase (producing beta-D-Fructose 6-phosphate) | alpha-D-Glucose 6-phosphate ⇌ D-Fructose 6-phosphate | cytosol | - | gpi-1 | -
beta-D-Glucose 6-phosphate ketol-isomerase | beta-D-glucose 6-phosphate ⇌ D-Fructose 6-phosphate | cytosol | - | gpi-1 | -
ATP:D-fructose-6-phosphate 1-phosphotransferase | ATP + D-Fructose 6-phosphate → ADP + D-Fructose 1,6-bisphosphate + H+ | cytosol | - | pfk-1.2 or pfk-1.1 | -
beta-D-fructose-1,6-bisphosphate D-glyceraldehyde-3-phosphate-lyase (glycerone-phosphate-forming) | D-Fructose 1,6-bisphosphate ⇌ Dihydroxyacetone phosphate + Glyceraldehyde 3-phosphate | cytosol | - | aldo-2 or aldo-1 | -
D-glyceraldehyde-3-phosphate aldose-ketose-isomerase | Glyceraldehyde 3-phosphate ⇌ Dihydroxyacetone phosphate | cytosol | - | tpi-1 | -
D-glyceraldehyde-3-phosphate:NAD+ oxidoreductase (phosphorylating) | Glyceraldehyde 3-phosphate + Phosphate + NAD+ ⇌ 3-Phospho-D-glyceroyl phosphate + NADH + H+ | cytosol | - | gpd-4 or gpd-3 or gpd-2 or gpd-1 | -
ATP:3-phospho-D-glycerate 1-phosphotransferase | ATP + 3-Phospho-D-glycerate ⇌ ADP + 3-Phospho-D-glyceroyl phosphate | cytosol | - | pgk-1 | -
beta-D-Fructose 1,6-bisphosphate 1-phosphohydrolase | D-Fructose 1,6-bisphosphate + H2O → D-Fructose 6-phosphate + Phosphate | cytosol | - | fbp-1 | -
alpha-D-Glucose 6-phosphate ketol-isomerase (producing beta-D-Glucose 6-phosphate) | alpha-D-Glucose 6-phosphate ⇌ beta-D-glucose 6-phosphate | cytosol | - | gpi-1 | -
ATP:alpha-D-glucose 6-phosphotransferase | ATP + alpha-D-Glucose → ADP + alpha-D-Glucose 6-phosphate + H+ | cytosol | - | hxk-1 or hxk-2 or hxk-3 | -
ADP:alpha-D-glucose 6-phosphotransferase | alpha-D-Glucose + ADP → alpha-D-Glucose 6-phosphate + AMP + H+ | cytosol | - | C50D2.7 | -
D-Glucose 1-epimerase | alpha-D-Glucose ⇌ beta-D-Glucose | cytosol | - | C01B4.6 or Y19D10A.16 | -
ATP:beta-D-glucose 6-phosphotransferase | ATP + beta-D-Glucose → ADP + beta-D-glucose 6-phosphate + H+ | cytosol | - | hxk-1 or hxk-2 or hxk-3 | -
ADP:beta-D-glucose 6-phosphotransferase | beta-D-Glucose + ADP → beta-D-glucose 6-phosphate + AMP + H+ | cytosol | - | C50D2.7 | -
2-Phospho-D-glycerate 2,3-phosphomutase | D-Glycerate 2-phosphate ⇌ 3-Phospho-D-glycerate | cytosol | - | ipgm-1 | -
2-phospho-D-glycerate hydro-lyase (phosphoenolpyruvate-forming) | D-Glycerate 2-phosphate ⇌ Phosphoenolpyruvate + H2O | cytosol | - | enol-1 | -
GTP:oxaloacetate carboxy-lyase (adding GTP, phosphoenolpyruvate-forming) | GTP + Oxaloacetate ⇌ GDP + Phosphoenolpyruvate + CO2 | cytosol | - | pck-1 or pck-2 or pck-3 | -
ATP:pyruvate 2-O-phosphotransferase | ADP + Phosphoenolpyruvate + H+ → ATP + Pyruvate | cytosol | - | pyk-1 or pyk-2 | -
(S)-Lactate:NAD+ oxidoreductase | L-Lactate + NAD+ ⇌ Pyruvate + NADH + H+ | cytosol | - | ldh-1 | -
pyruvate:NAD+ 2-oxidoreductase (CoA-acetylating) | Pyruvate + CoA + NAD+ → Acetyl-CoA + CO2 + NADH | mitochondria | - | (pdha-1 and pdhb-1) and (dlat-2 or dlat-1) and dld-1 | -
Acetaldehyde:NAD+ oxidoreductase | Acetaldehyde + NAD+ + H2O → Acetate + NADH + 2 H+ | mitochondria | - | (alh-1 or alh-2 or alh-4) or alh-9 | -
ethanol:NAD+ oxidoreductase | Ethanol + NAD+ ⇌ Acetaldehyde + NADH + H+ | cytosol | - | (adh-5 or Y50D4C.2) or (D2063.1 or adh-1 or sodh-2) | -
Acetaldehyde:NADP+ oxidoreductase | Acetaldehyde + NADP+ + H2O → Acetate + NADPH + 2 H+ | cytosol | - | alh-5 | -
Acetate:CoA ligase (AMP-forming) | ATP + Acetate + CoA → AMP + Diphosphate + Acetyl-CoA | cytosol | - | acs-19 | -
Acetaldehyde:NAD+ oxidoreductase | Acetaldehyde + NAD+ + H2O → Acetate + NADH + 2 H+ | cytosol | - | (alh-2 or alh-4) or alh-12 | -
Acetaldehyde:NADP+ oxidoreductase | Acetaldehyde + NADP+ + H2O → Acetate + NADPH + 2 H+ | mitochondria | - | alh-5 | -

Genes: pgm-1, pgm-2, gpi-1, hxk-1, hxk-2, hxk-3, C50D2.7, C01B4.6, Y19D10A.16, aldo-2, aldo-1, fbp-1, pfk-1.2, pfk-1.1, tpi-1, gpd-4, gpd-3, gpd-2, gpd-1, pgk-1, ipgm-1, enol-1, pck-1, pck-2, pck-3, pyk-1, pyk-2, pdha-1, pdhb-1, dlat-2, dlat-1, dld-1, ldh-1, alh-5, alh-2, alh-4, alh-12, alh-1, alh-9, adh-5, Y50D4C.2, D2063.1, adh-1, sodh-2, acs-19

Subsystem: Glycolysis / Gluconeogenesis